Phenylalanine, tyrosine and tryptophan biosynthesis in Corynebacterium testudinoris
Subsystem of KBase model GCF_001021045.1, a genome-scale metabolic model of Corynebacterium testudinoris. It holds 19 reactions and 20 genes.
The model file names no subsystems; reactions are grouped by the subsystem or pathway that their identifiers have in BiGG, VMH, KEGG or MetaCyc, so a group may be only a fragment of its pathway.

reaction | equation | compartment | EC | gene rule | PMID
L-arogenate:NADP+ oxidoreductase | NADP + Pretyrosine => NADPH + CO2 + L-Tyrosine | cytosol | 1.3.1.78, 1.3.1.79 | CTEST_RS00910 | -
ATP:shikimate 3-phosphotransferase | ATP + Shikimate <=> ADP + H+ + 3-phosphoshikimate | cytosol | 2.7.1.71 | CTEST_RS07215 | -
Phosphoenolpyruvate:3-phosphoshikimate 5-O-(1-carboxyvinyl)-transferase | Phosphoenolpyruvate + 3-phosphoshikimate <=> Phosphate + 5-O--1-Carboxyvinyl-3-phosphoshikimate | cytosol | 2.5.1.19 | CTEST_RS03170 | -
5-O-(1-Carboxyvinyl)-3-phosphoshikimate phosphate-lyase (chorismate-forming) | 5-O--1-Carboxyvinyl-3-phosphoshikimate => Phosphate + Chorismate | cytosol | 4.2.3.5 | CTEST_RS07220 | -
Chorismate pyruvate-lyase (amino-accepting) | L-Glutamine + Chorismate => Pyruvate + L-Glutamate + H+ + Anthranilate | cytosol | 4.1.3.27 | CTEST_RS12795 and CTEST_RS12790 | -
N-(5-Phospho-D-ribosyl)anthranilate:pyrophosphate phosphoribosyl-transferase | Anthranilate + PRPP => PPi + H+ + N-5-phosphoribosyl-anthranilate | cytosol | 2.4.2.18 | CTEST_RS12800 | -
N-(5-Phospho-beta-D-ribosyl)anthranilate ketol-isomerase | N-5-phosphoribosyl-anthranilate <=> 1-(2-carboxyphenylamino)-1-deoxyribulose 5-phosphate | cytosol | 5.3.1.24 | CTEST_RS12805 | -
1-(2-Carboxyphenylamino)-1-deoxy-D-ribulose-5-phosphate carboxy-lyase(cyclizing) | H+ + 1-(2-carboxyphenylamino)-1-deoxyribulose 5-phosphate => H2O + CO2 + Indoleglycerol phosphate | cytosol | 4.1.1.48 | CTEST_RS12805 and CTEST_RS08585 | -
(1S,2R)-1-C-(indol-3-yl)glycerol 3-phosphate D-glyceraldehyde-3-phosphate-lyase | Indoleglycerol phosphate <=> Glyceraldehyde3-phosphate + indol | cytosol | 4.1.2.8, 4.2.1.20 | CTEST_RS12810 and CTEST_RS11200 and CTEST_RS12815 | -
L-serine hydro-lyase (adding indole; L-tryptophan-forming) | L-Serine + indol => H2O + L-Tryptophan | cytosol | 4.2.1.122, 4.2.1.20 | CTEST_RS12810 and CTEST_RS11200 and CTEST_RS12815 | -
chorismate pyruvate-lyase (amino-accepting; anthranilate-forming) | NH3 + Chorismate => H2O + Pyruvate + H+ + Anthranilate | cytosol | 4.1.3.27 | CTEST_RS12795 and CTEST_RS12790 | -
Chorismate pyruvatemutase | Chorismate => Prephenate | cytosol | 5.4.99.5 | - | -
prephenate hydro-lyase (decarboxylating; phenylpyruvate-forming) | H+ + Prephenate => H2O + CO2 + Phenylpyruvate | cytosol | 4.2.1.51, 4.2.1.91 | CTEST_RS12330 | -
L-arogenate:2-oxoglutarate aminotransferase | Oxaloacetate + Pretyrosine <=> L-Aspartate + Prephenate | cytosol | 2.6.1.57, 2.6.1.78 | CTEST_RS00825 | -
Shikimate:NADP+ 3-oxidoreductase | NADP + Shikimate <=> NADPH + H+ + 3-Dehydroshikimate | cytosol | 1.1.1.25, 1.1.1.282 | CTEST_RS07230 or CTEST_RS04925 | -
Phosphoenolpyruvate:D-erythrose-4-phosphate C-(1-carboxyvinyl)transferase (phosphate hydrolysing, 2-carboxy-2-oxoethyl-forming) | H2O + Phosphoenolpyruvate + D-Erythrose4-phosphate => Phosphate + DAHP | cytosol | 2.5.1.54, 4.1.2.15 | CTEST_RS08930 and CTEST_RS04290 | -
2-Dehydro-3-deoxy-D-arabino-heptonate 7-phosphate phosphate-lyase (cyclyzing) | DAHP => Phosphate + 5-Dehydroquinate | cytosol | 4.2.3.4 | CTEST_RS07210 | -
3-Dehydroquinate hydro-lyase | 5-Dehydroquinate => H2O + 3-Dehydroshikimate | cytosol | 4.2.1.10 | CTEST_RS07205 | -
L-arogenate:NAD+ oxidoreductase | NAD + Pretyrosine => NADH + CO2 + L-Tyrosine | cytosol | 1.3.1.43, 1.3.1.79 | CTEST_RS00910 | -

Genes: CTEST_RS12810, CTEST_RS11200, CTEST_RS12815, CTEST_RS00910, CTEST_RS07215, CTEST_RS07210, CTEST_RS12795, CTEST_RS12790, CTEST_RS07230, CTEST_RS04925, CTEST_RS12330, CTEST_RS07220, CTEST_RS00825, CTEST_RS12805, CTEST_RS12800, CTEST_RS03170, CTEST_RS07205, CTEST_RS08930, CTEST_RS04290, CTEST_RS08585